Transport, Outer Membrane in Escherichia coli (genome 562.48216)
Subsystem of BiGGr 562_48216, a genome-scale metabolic model of Escherichia coli (genome 562.48216). It holds 39 reactions and 20 genes.
The model file names no subsystems; reactions are grouped by the subsystem or pathway that their identifiers have in BiGG, VMH, KEGG or MetaCyc, so a group may be only a fragment of its pathway.

1. Guanine transport via diffusion (extracellular to periplasm)
   guanine [extracellular space] <-> guanine [periplasm]
   Genes: DMHIMHME_03565

2. inosine transport via diffusion (extracellular to periplasm)
   inosine [extracellular space] <-> inosine [periplasm]
   Genes: DMHIMHME_03565

3. maltoseMaltotriose transport via diffusion (extracellular to periplasm) irreversible
   maltose [extracellular space] -> maltose [periplasm]
   Genes: DMHIMHME_04438

4. deoxyuridine transport via diffusion (extracellular to periplasm)
   2'-deoxyuridine [extracellular space] <-> 2'-deoxyuridine [periplasm]
   Genes: DMHIMHME_03565

5. aerobactin secretion (to extracellular)
   aerobactinate(3-) [periplasm] + hydron [periplasm] -> aerobactinate(3-) [extracellular space] + hydron [cytosol]

6. uridine transport via diffusion (extracellular to periplasm)
   uridine [extracellular space] <-> uridine [periplasm]
   Genes: DMHIMHME_03565

7. protoheme transport irreversible out via diffusion (periplasm to extracellular)
   ferroheme b(2-) [periplasm] -> ferroheme b(2-) [extracellular space]

8. adenosine transport via diffusion (extracellular to periplasm)
   adenosine [extracellular space] <-> adenosine [periplasm]
   Genes: DMHIMHME_03565

9. deoxyadenosine transport via diffusion (extracellular to periplasm)
   2'-deoxyadenosine [extracellular space] <-> 2'-deoxyadenosine [periplasm]
   Genes: DMHIMHME_03565

10. deoxycytidine transport via diffusion (extracellular to periplasm)
   2'-deoxycytidine [extracellular space] <-> 2'-deoxycytidine [periplasm]
   Genes: DMHIMHME_03565

11. N-acetylneuraminate transport via diffusion (extracellular to periplasm)
   N-acetyl-beta-neuraminate [extracellular space] <-> N-acetyl-beta-neuraminate [periplasm]
   Genes: DMHIMHME_04074 or DMHIMHME_02963 or DMHIMHME_01556

12. copper transport out via proton antiport
   copper(1+) [cytosol] + hydron [extracellular space] -> copper(1+) [extracellular space] + hydron [cytosol]
   Genes: DMHIMHME_03436 and DMHIMHME_03434 and DMHIMHME_03435 and DMHIMHME_03433

13. myo-inositol phosphate transport via diffusion (extracellular to periplasm)
   myo-inositol hexakisphosphate(12-) [extracellular space] -> myo-inositol hexakisphosphate(12-) [periplasm]

14. Chloramphenicol transport via TolC system
   chloramphenicol [periplasm] + hydron [periplasm] -> chloramphenicol [extracellular space] + hydron [cytosol]
   Genes: (DMHIMHME_03514 and DMHIMHME_00674 and DMHIMHME_01325) or (DMHIMHME_03514 and DMHIMHME_00674 and DMHIMHME_03515)

15. Minocycline transport via TolC system
   hydron [periplasm] + minocycline zwitterion [periplasm] -> hydron [cytosol] + minocycline zwitterion [extracellular space]
   Genes: (DMHIMHME_03514 and DMHIMHME_00674 and DMHIMHME_01325) or (DMHIMHME_03514 and DMHIMHME_00674 and DMHIMHME_03515)

16. Doxorubicin transport via TolC system
   doxorubicin [periplasm] + hydron [periplasm] -> doxorubicin [extracellular space] + hydron [cytosol]
   Genes: (DMHIMHME_03514 and DMHIMHME_00674 and DMHIMHME_03515) or (DMHIMHME_03514 and DMHIMHME_00674 and DMHIMHME_01325)

17. Tetracycline transport via TolC system
   hydron [periplasm] + tetracycline zwitterion [periplasm] -> hydron [cytosol] + tetracycline zwitterion [extracellular space]
   Genes: (DMHIMHME_03514 and DMHIMHME_00674 and DMHIMHME_01325) or (DMHIMHME_03514 and DMHIMHME_00674 and DMHIMHME_03515)

18. Methane Transport(extracellular via diffusion)
   methane [extracellular space] <-> methane [periplasm]

19. 2-Deoxy-D-glucose transport via diffusion (extracellular)
   2-deoxy-D-glucopyranose [extracellular space] <-> 2-deoxy-D-glucopyranose [periplasm]
   Genes: DMHIMHME_02392 or DMHIMHME_03691 or DMHIMHME_01556 or DMHIMHME_02963

20. Cob(1)alamin transport via ton system (extermal)
   cob(I)alamin(1-) [extracellular space] + hydron [periplasm] -> cob(I)alamin(1-) [periplasm] + hydron [cytosol]
   Genes: DMHIMHME_02582 and DMHIMHME_00715 and DMHIMHME_00714 and DMHIMHME_04516

21. Cobinamide transport via ton system (extermal)
   cobinamide [extracellular space] + hydron [periplasm] -> cobinamide [periplasm] + hydron [cytosol]
   Genes: DMHIMHME_02582 and DMHIMHME_00715 and DMHIMHME_00714 and DMHIMHME_04516

22. Ai2 transport, outer membrane
   (2R,4S)-2-methyltetrahydrofuran-2,3,3,4-tetrol [extracellular space] <-> (2R,4S)-2-methyltetrahydrofuran-2,3,3,4-tetrol [periplasm]
   Genes: DMHIMHME_01556 or DMHIMHME_02963 or DMHIMHME_03691 or DMHIMHME_02392

23. cesium transport via diffusion
   caesium(1+) [extracellular space] <-> caesium(1+) [periplasm]
   Genes: DMHIMHME_02963 or DMHIMHME_01556 or DMHIMHME_03691 or DMHIMHME_02392

24. Adenosylcobalimin transport via ton system (extermal)
   cobamamide [extracellular space] + hydron [periplasm] -> cobamamide [periplasm] + hydron [cytosol]
   Genes: DMHIMHME_02582 and DMHIMHME_00715 and DMHIMHME_00714 and DMHIMHME_04516

25. methylphosphonic acid transport via diffusion (extracellular to periplasm)
   methylphosphonate(1-) [extracellular space] <-> methylphosphonate(1-) [periplasm]
   Genes: DMHIMHME_02963 or DMHIMHME_03691 or DMHIMHME_01556 or DMHIMHME_02392

26. p-aminobenzoyl glutamate transport via diffusion (extracellular to periplasm)
   N-(4-aminobenzoyl)-L-glutamate [extracellular space] <-> N-(4-aminobenzoyl)-L-glutamate [periplasm]
   Genes: DMHIMHME_03691 or DMHIMHME_02392 or DMHIMHME_01556 or DMHIMHME_02963

27. Fatty acid (dodecanoate) transport via facilitated irreversible diffusion (extracellular to periplasm)
   dodecanoate [extracellular space] -> dodecanoate [periplasm]
   Genes: GAP

28. Tetradecanoate transport via facilitated irreversible diffusion (extracellular to periplasm)
   tetradecanoate [extracellular space] -> tetradecanoate [periplasm]
   Genes: GAP

29. Hexadecanoate transport via facilitated irreversible diffusion (extracellular to periplasm)
   hexadecanoate [extracellular space] -> hexadecanoate [periplasm]
   Genes: GAP

30. Octadecanoate transport via facilitated irreversible diffusion (extracellular to periplasm)
   octadecanoate [extracellular space] -> octadecanoate [periplasm]
   Genes: GAP

31. Octadecenoate (n-C18:1) transport via facilitated irreversible diffusion (extracellular to periplasm)
   oleate [extracellular space] -> oleate [periplasm]
   Genes: GAP

32. Tetradecenoate transport via facilitated irreversible diffusion (extracellular to periplasm)
   myristoleate [extracellular space] -> myristoleate [periplasm]
   Genes: GAP

33. Hexadecenoate transport via facilitated irreversible diffusion (extracellular to periplasm)
   palmitoleate [extracellular space] -> palmitoleate [periplasm]
   Genes: GAP

34. 2,3-dihydroxypropane 1-sulfonate transport via diffusion
   3-sulfopropanediol(1-) [extracellular space] <-> 3-sulfopropanediol(1-) [periplasm]
   Genes: GAP

35. sulphoquinovose transport via diffusion
   6-sulfo-alpha-D-quinovose(1-) [extracellular space] <-> 6-sulfo-alpha-D-quinovose(1-) [periplasm]
   Genes: GAP

36. Novobiocin transport via TolC system
   hydron [periplasm] + novobiocin [periplasm] -> hydron [cytosol] + novobiocin [extracellular space]
   Genes: (DMHIMHME_03514 and DMHIMHME_00674 and DMHIMHME_01325) or (DMHIMHME_03514 and DMHIMHME_00674 and DMHIMHME_03515)

37. Novobiocin transport via diffusion (extracellular to periplasm)
   novobiocin [extracellular space] <-> novobiocin [periplasm]
   Genes: none (spontaneous)

38. Rifampin transport via TolC system
   hydron [periplasm] + rifampicin [periplasm] -> hydron [cytosol] + rifampicin [extracellular space]
   Genes: (DMHIMHME_03514 and DMHIMHME_00674 and DMHIMHME_03515) or (DMHIMHME_03514 and DMHIMHME_00674 and DMHIMHME_01325)

39. Rifampin transport via diffusion (extracellular to periplasm)
   rifampicin [extracellular space] <-> rifampicin [periplasm]
   Genes: none (spontaneous)

Genes: DMHIMHME_03565, DMHIMHME_04438, DMHIMHME_04074, DMHIMHME_02963, DMHIMHME_01556, DMHIMHME_03436, DMHIMHME_03434, DMHIMHME_03435, DMHIMHME_03433, DMHIMHME_03514, DMHIMHME_00674, DMHIMHME_01325, DMHIMHME_03515, DMHIMHME_02392, DMHIMHME_03691, DMHIMHME_02582, DMHIMHME_00715, DMHIMHME_00714, DMHIMHME_04516, GAP